bin44.fa_assembly.RAST.mdl (vicru93/Community-scale-metabolic-modelling-in-AD), a genome-scale metabolic model of an organism or community that the file does not name: subsystems with one or two reactions
The model file names no subsystems; reactions are grouped by the subsystem or pathway that their identifiers have in BiGG, VMH, KEGG or MetaCyc, so a group may be only a fragment of its pathway.

1. (R)-Propane-1,2-diol:NAD+ oxidoreductase, EC 1.1.1.77
   NAD + (R)-1,2-Propanediol ⇌ NADH + H+ + D-Lactaldehyde  (cytosol)
   Genes: bin44.fa_assembly.RAST.CDS.1797_mRNA and bin44.fa_assembly.RAST.CDS.1797
Subsystem: methylglyoxal degradation VI

1. Isochorismate pyruvate-hydrolase, EC 3.3.2.1
   H2O + Isochorismate → Pyruvate + 2,3-Dihydroxy-2,3-dihydrobenzoate  (cytosol)
   Genes: bin44.fa_assembly.RAST.CDS.490 and bin44.fa_assembly.RAST.CDS.490_mRNA
Subsystem: Biosynthesis of siderophore group nonribosomal peptides

1. (S)-3-Hydroxybutanoyl-CoA:NADP+ oxidoreductase, EC 1.1.1.157
   NADPH + H+ + Acetoacetyl-CoA → NADP + (S)-3-Hydroxybutyryl-CoA  (cytosol)
   Genes: bin44.fa_assembly.RAST.CDS.1935 and bin44.fa_assembly.RAST.CDS.1935_mRNA
Subsystem: Benzoate degradation

1. aminopeptidase, EC 3.4.13.18
   H2O + gly-asp-L ⇌ Glycine + L-Aspartate  (cytosol)
   Genes: (bin44.fa_assembly.RAST.CDS.677_mRNA and bin44.fa_assembly.RAST.CDS.677) or (bin44.fa_assembly.RAST.CDS.718 and bin44.fa_assembly.RAST.CDS.718_mRNA)
2. methionyl aminopeptidase
   H2O + gly-glu-L ⇌ L-Glutamate + Glycine  (cytosol)
   Genes: (bin44.fa_assembly.RAST.CDS.677_mRNA and bin44.fa_assembly.RAST.CDS.677) or (bin44.fa_assembly.RAST.CDS.718 and bin44.fa_assembly.RAST.CDS.718_mRNA)
Subsystem: Amino Acid Metabolism

1. O3-acetyl-L-serine:thiosulfate 2-amino-2-carboxyethyltransferase (reducing, L-cysteine-forming), EC 2.5.1.49, 2.5.1.47
   H2S2O3 + O-Acetyl-L-serine + trdrd → Acetate + H+ + Sulfite + L-Cysteine + trdox  (cytosol)
   Genes: bin44.fa_assembly.RAST.CDS.405 and bin44.fa_assembly.RAST.CDS.405_mRNA
2. Adenosine 3',5'-bisphosphate 3'-phosphohydrolase, EC 3.1.3.7
   H2O + Adenosine 3-5-bisphosphate → Phosphate + AMP  (cytosol)
   Genes: bin44.fa_assembly.RAST.CDS.904_mRNA and bin44.fa_assembly.RAST.CDS.904
Subsystem: Cysteine Metabolism

1. ATP:acetate phosphotransferase, EC 2.7.2.15, 2.7.2.1
   ATP + Acetate ⇌ ADP + Acetylphosphate  (cytosol)
   Genes: bin44.fa_assembly.RAST.CDS.206_mRNA and bin44.fa_assembly.RAST.CDS.206
2. acetyl-CoA:phosphate acetyltransferase, EC 2.3.1.8
   Phosphate + Acetyl-CoA ⇌ CoA + Acetylphosphate  (cytosol)
   Genes: bin44.fa_assembly.RAST.CDS.207 and bin44.fa_assembly.RAST.CDS.207_mRNA
Subsystem: Taurine and hypotaurine metabolism

1. H2Ot5
   H2O [extracellular space] ⇌ H2O [cytosol]
   Genes: bin44.fa_assembly.RAST.CDS.2035_mRNA and bin44.fa_assembly.RAST.CDS.2035
Subsystem: Transport, Endoplasmic Reticular

1. acetaldehyde:NAD+ oxidoreductase (CoA-acetylating), EC 1.2.1.10
   NAD + CoA + Acetaldehyde ⇌ NADH + Acetyl-CoA + H+  (cytosol)
   Genes: bin44.fa_assembly.RAST.CDS.2071_mRNA and bin44.fa_assembly.RAST.CDS.2071
2. L-Phenylalanine:2-oxoglutarate aminotransferase, EC 2.6.1.9, 2.6.1.1, 2.6.1.57, 2.6.1.58, 2.6.1.5
   2-Oxoglutarate + L-Phenylalanine ⇌ L-Glutamate + Phenylpyruvate  (cytosol)
   Genes: (bin44.fa_assembly.RAST.CDS.1368 and bin44.fa_assembly.RAST.CDS.1604_mRNA and bin44.fa_assembly.RAST.CDS.1604) or (bin44.fa_assembly.RAST.CDS.1124_mRNA and bin44.fa_assembly.RAST.CDS.1124)
Subsystem: Phenylalanine metabolism

1. Acetyl-CoA:acetyl-CoA C-acetyltransferase, EC 2.3.1.9
   2 Acetyl-CoA ⇌ CoA + Acetoacetyl-CoA  (cytosol)
   Genes: bin44.fa_assembly.RAST.CDS.753 or bin44.fa_assembly.RAST.CDS.753
Subsystem: Fatty Acid Degradation

1. ATP:L-selenomethione S-adenosyltransferase, EC 2.5.1.6
   H2O + ATP + Selenomethionine → Phosphate + PPi + H+ + Se-Adenosylselenomethionine  (cytosol)
   Genes: bin44.fa_assembly.RAST.CDS.1757 and bin44.fa_assembly.RAST.CDS.2168 and bin44.fa_assembly.RAST.CDS.2168_mRNA and bin44.fa_assembly.RAST.CDS.1757_mRNA
Subsystem: Selenoamino acid metabolism

1. (5-Glutamyl)-peptide:amino-acid 5-glutamyltransferase, EC 2.3.2.2
   L-Glutamate + L-3-Cyanoalanine ⇌ H2O + gamma-Glutamyl-beta-cyanoalanine  (cytosol)
   Genes: bin44.fa_assembly.RAST.CDS.1969
Subsystem: Cyanoamino acid metabolism

1. trans-hexaprenyltranstransferase, EC 2.5.1.30, 2.5.1.-
   Isopentenyldiphosphate + all-trans-Hexaprenyl diphosphate → PPi + H+ + all-trans-Heptaprenyl diphosphate  (cytosol)
   Genes: bin44.fa_assembly.RAST.CDS.1697 and bin44.fa_assembly.RAST.CDS.1697_mRNA
Subsystem: Teichoic acid biosynthesis

1. ATP:riboflavin 5'-phosphotransferase, EC 2.7.1.26
   ATP + Riboflavin ⇌ ADP + FMN + H+  (cytosol)
   Genes: bin44.fa_assembly.RAST.CDS.857
2. ATP:FMN adenylyltransferase, EC 2.7.7.2
   ATP + FMN → PPi + FAD  (cytosol)
   Genes: bin44.fa_assembly.RAST.CDS.857
Subsystem: Riboflavin metabolism

1. Sedoheptulose 1,7-bisphosphate D-glyceraldehyde-3-phosphate-lyase, EC 4.1.2.-, 4.1.2.13
   Sedoheptulose 1,7-bisphosphate ⇌ Glycerone-phosphate + D-Erythrose4-phosphate  (cytosol)
   Genes: bin44.fa_assembly.RAST.CDS.1092 and bin44.fa_assembly.RAST.CDS.1092_mRNA
Subsystem: Carbon fixation in photosynthetic organisms

1. Undecaprenyl-diphospho-N-acetylmuramoyl-(N-acetylglucosamine)-, EC 6.3.1.2
   ATP + NH3 + Undecaprenyl-diphospho-N-acetylmuramoyl-(N-acetylglucosamine)-L-alanyl-D-glutamyl-L-lysyl-D-alanyl-D-alanine → ADP + Phosphate + H+ + Undecaprenyl-diphospho-N-acetylmuramoyl-(N-acetylglucosamine)-L-alanyl-D-glutaminyl-L-lysyl-D-alanyl-D-alanine  (cytosol)
   Genes: bin44.fa_assembly.RAST.CDS.1028_mRNA and bin44.fa_assembly.RAST.CDS.1028
Subsystem: Peptidoglycan Metabolism

1. guanylate kinase (GMP:dATP)
   H+ + dATP + GMP ⇌ GDP + dADP  (cytosol)
   Genes: bin44.fa_assembly.RAST.CDS.1050 and bin44.fa_assembly.RAST.CDS.1050_mRNA
Subsystem: Purine and Pyrimidine Biosynthesis

1. murein D,D-carboxypeptidase (murein5p4p) (periplasm), EC 3.4.16.4
   H2O + two linked disacharide pentapeptide and tetrapeptide murein units (uncrosslinked, middle of chain) ⇌ D-Alanine + two linked disacharide tetrapeptide murein units (uncrosslinked, middle of chain)  (cytosol)
   Genes: bin44.fa_assembly.RAST.CDS.1236_mRNA and bin44.fa_assembly.RAST.CDS.1038 and bin44.fa_assembly.RAST.CDS.338_mRNA and bin44.fa_assembly.RAST.CDS.1804_mRNA and bin44.fa_assembly.RAST.CDS.1442 and bin44.fa_assembly.RAST.CDS.2052 and bin44.fa_assembly.RAST.CDS.338 and bin44.fa_assembly.RAST.CDS.1038_mRNA and bin44.fa_assembly.RAST.CDS.1804 and bin44.fa_assembly.RAST.CDS.2052_mRNA and bin44.fa_assembly.RAST.CDS.1442_mRNA and bin44.fa_assembly.RAST.CDS.1236
2. murein D,D-carboxypeptidase (murein5px4p) (periplasm), EC 3.4.16.4
   H2O + two disacharide linked murein units, pentapeptide crosslinked tetrapeptide (A2pm->D-ala) (middle of chain) ⇌ D-Alanine + two disacharide linked murein units, tetrapeptide corsslinked tetrapeptide (A2pm->D-ala) (middle of chain)  (cytosol)
   Genes: bin44.fa_assembly.RAST.CDS.1236_mRNA and bin44.fa_assembly.RAST.CDS.1038 and bin44.fa_assembly.RAST.CDS.338_mRNA and bin44.fa_assembly.RAST.CDS.1804_mRNA and bin44.fa_assembly.RAST.CDS.1442 and bin44.fa_assembly.RAST.CDS.2052 and bin44.fa_assembly.RAST.CDS.338 and bin44.fa_assembly.RAST.CDS.1038_mRNA and bin44.fa_assembly.RAST.CDS.1804 and bin44.fa_assembly.RAST.CDS.2052_mRNA and bin44.fa_assembly.RAST.CDS.1442_mRNA and bin44.fa_assembly.RAST.CDS.1236
Subsystem: Murein Biosynthesis

1. L-threo-3-Methylaspartate ammonia-lyase, EC 4.3.1.2
   L-threo-3-Methylaspartate ⇌ NH3 + Mesaconate  (cytosol)
   Genes: bin44.fa_assembly.RAST.CDS.2211 and bin44.fa_assembly.RAST.CDS.2211_mRNA
2. L-threo-3-Methylaspartate carboxy-aminomethylmutase, EC 5.4.99.1
   L-threo-3-Methylaspartate ⇌ L-Glutamate  (cytosol)
   Genes: bin44.fa_assembly.RAST.CDS.2210 and bin44.fa_assembly.RAST.CDS.2208 and bin44.fa_assembly.RAST.CDS.2210_mRNA and bin44.fa_assembly.RAST.CDS.2208_mRNA
Subsystem: C5-Branched dibasic acid metabolism

1. Farnesyl diphosphate:Isopentenyl diphosphate farnesyl cistransferase, EC 2.5.1.-
   Isopentenyldiphosphate + Farnesyldiphosphate → PPi + H+ + trans,trans,cis-Geranylgeranyl diphosphate  (cytosol)
   Genes: bin44.fa_assembly.RAST.CDS.2059_mRNA and bin44.fa_assembly.RAST.CDS.2059
Subsystem: rubber biosynthesis

1. L-tryptophan indole-lyase (deaminating; pyruvate-forming), EC 4.1.99.1
   H2O + L-Tryptophan → NH3 + Pyruvate + indol  (cytosol)
   Genes: bin44.fa_assembly.RAST.CDS.497_mRNA and bin44.fa_assembly.RAST.CDS.497
2. rxn02989
   2-Amino-3-carboxymuconate semialdehyde → H2O + Quinolinate  (cytosol)
Subsystem: Tryptophan metabolism

1. glutathione gamma-glutamylaminopeptidase, EC 3.4.19.13, 2.3.2.2
   H2O + GSH ⇌ L-Glutamate + Cys-Gly  (cytosol)
   Genes: bin44.fa_assembly.RAST.CDS.1969
2. L-cysteinylglycine dipeptidase, EC 3.4.11.1, 3.4.13.18, 3.4.11.23, 3.4.11.2, 3.4.13.-
   H2O + Cys-Gly ⇌ Glycine + L-Cysteine  (cytosol)
   Genes: bin44.fa_assembly.RAST.CDS.718 and bin44.fa_assembly.RAST.CDS.718_mRNA
Subsystem: Glutathione metabolism

1. ATP phosphohydrolase (molybdate-importing), EC 3.6.3.29
   H2O [cytosol] + ATP [cytosol] + Molybdate [extracellular space] → ADP [cytosol] + Phosphate [cytosol] + H+ [cytosol] + Molybdate [cytosol]
   Genes: bin44.fa_assembly.RAST.CDS.2003 and bin44.fa_assembly.RAST.CDS.2003_mRNA
Subsystem: molybdenum cofactor biosynthesis

1. 4-fumarylacetoacetate fumarylhydrolase, EC 3.7.1.2
   H+ + Fumarate + Acetoacetate ⇌ H2O + Fumarylacetoacetate  (cytosol)
   Genes: bin44.fa_assembly.RAST.CDS.1100_mRNA and bin44.fa_assembly.RAST.CDS.1100
Subsystem: Tyrosine metabolism

1. citrate oxaloacetate-lyase (forming acetate from the pro-S carboxymethyl group of citrate), EC 4.1.3.6
   Citrate → Acetate + Oxaloacetate  (cytosol)
   Genes: bin44.fa_assembly.RAST.CDS.1106 and bin44.fa_assembly.RAST.CDS.1106_mRNA and bin44.fa_assembly.RAST.CDS.758 and bin44.fa_assembly.RAST.CDS.759 and bin44.fa_assembly.RAST.CDS.759_mRNA and bin44.fa_assembly.RAST.CDS.758_mRNA and bin44.fa_assembly.RAST.CDS.509 and bin44.fa_assembly.RAST.CDS.509_mRNA
Subsystem: Citric Acid Cycle

1. alanine racemase, EC 5.1.1.1
   L-Alanine ⇌ D-Alanine  (cytosol)
   Genes: bin44.fa_assembly.RAST.CDS.1308 and bin44.fa_assembly.RAST.CDS.1308_mRNA
2. D-AlanineD-Alanine ligase (ADP-forming), EC 6.3.2.4
   ATP + 2 D-Alanine → ADP + Phosphate + H+ + Ala-Ala  (cytosol)
   Genes: bin44.fa_assembly.RAST.CDS.1956 and bin44.fa_assembly.RAST.CDS.1956_mRNA
Subsystem: D-Alanine metabolism

1. ATP:L-xylulose 1-phosphotransferase, EC 2.7.1.5
   ATP + L-Lyxulose → ADP + H+ + L-Xylulose 1-phosphate  (cytosol)
   Genes: bin44.fa_assembly.RAST.CDS.1746_mRNA and bin44.fa_assembly.RAST.CDS.1746
2. L-lyxose aldose-ketose-isomerase, EC 5.3.1.-
   L-Lyxulose ⇌ L-Lyxose  (cytosol)
   Genes: bin44.fa_assembly.RAST.CDS.1745
Subsystem: Pentose and glucuronate interconversions

1. L-methionine:thioredoxin-disulfide S-oxidoreductase [L-methionine (R)-S-oxide-forming], EC 1.8.4.14
   H2O + L-Methionine + trdox ⇌ trdrd + L-Methionine (R)-S-oxide  (cytosol)
   Genes: bin44.fa_assembly.RAST.CDS.1133_mRNA and bin44.fa_assembly.RAST.CDS.1133
Subsystem: Methionine Metabolism

1. D-Ala-D-Ala dipeptidase, EC 3.4.17.14, 3.4.13.22
   H2O + Ala-Ala ⇌ 2 D-Alanine  (cytosol)
   Genes: bin44.fa_assembly.RAST.CDS.1282_mRNA and bin44.fa_assembly.RAST.CDS.1282
Subsystem: vancomycin resistance I

1. geranylgeranyl-diphosphate:isopentenyl-diphosphate transtransferase, EC 2.5.1.81
   Isopentenyldiphosphate + Geranylgeranyl diphosphate → PPi + H+ + pendp  (cytosol)
   Genes: bin44.fa_assembly.RAST.CDS.1697 and bin44.fa_assembly.RAST.CDS.1697_mRNA
Subsystem: ophiobolin F biosynthesis

1. adenosine 3',5'-bisphosphate,sulfite:oxidized-thioredoxin oxidoreductase (3'-phosphoadenosine-5'-phosphosulfate -forming), EC 1.8.4.8
   3-phosphoadenylylsulfate + trdrd → Adenosine 3-5-bisphosphate + H+ + Sulfite + trdox  (cytosol)
   Genes: bin44.fa_assembly.RAST.CDS.1633
2. L-homocysteine hydrogen-sulfide-lyase (deaminating; 2-oxobutanoate-forming), EC 4.4.1.2
   H2O + Homocysteine → NH3 + H+ + 2-Oxobutyrate + H2S  (cytosol)
Subsystem: Sulfur metabolism

1. ATP:glycerol 3-phosphotransferase, EC 2.7.1.30
   ATP + Glycerol → ADP + H+ + Glycerol-3-phosphate  (cytosol)
   Genes: bin44.fa_assembly.RAST.CDS.1879 and bin44.fa_assembly.RAST.CDS.1879_mRNA
2. Glycerol:NAD+ oxidoreductase, EC 1.1.1.-, 1.1.1.1, 1.1.1.21, 1.1.1.72
   NAD + Glycerol ⇌ NADH + H+ + D-Glyceraldehyde  (cytosol)
   Genes: bin44.fa_assembly.RAST.CDS.2071_mRNA and bin44.fa_assembly.RAST.CDS.2071
Subsystem: Glycerolipid metabolism

1. acyl-coenzyme A ligase, EC 6.2.1.3
   ATP + CoA + ocdca → PPi + AMP + H+ + strcoa  (cytosol)
   Genes: bin44.fa_assembly.RAST.CDS.2067 and bin44.fa_assembly.RAST.CDS.2067_mRNA
2. acyl-coenzyme A ligase, EC 6.2.1.3
   ATP + CoA + Myristic acid → PPi + AMP + H+ + Myristoyl-CoA  (cytosol)
   Genes: bin44.fa_assembly.RAST.CDS.2067 and bin44.fa_assembly.RAST.CDS.2067_mRNA
Subsystem: long-chain fatty acid activation

1. dTDP-6-deoxy-L-mannose:NADP+ 4-oxidoreductase, EC 1.1.1.133
   NADP + dTDP-rhamnose ⇌ NADPH + H+ + dTDP-4-oxo-L-rhamnose  (cytosol)
   Genes: bin44.fa_assembly.RAST.CDS.828_mRNA and bin44.fa_assembly.RAST.CDS.263_mRNA and bin44.fa_assembly.RAST.CDS.828 and bin44.fa_assembly.RAST.CDS.263
Subsystem: Streptomycin biosynthesis

1. Dihydrolipoamide:NAD+ oxidoreductase, EC 1.8.1.4
   NAD + Dihydrolipoamide ⇌ NADH + H+ + Lipoamide  (cytosol)
   Genes: bin44.fa_assembly.RAST.CDS.1598 and bin44.fa_assembly.RAST.CDS.1598_mRNA
Subsystem: TCA cycle

1. adenylate kinase (Inorganic triphosphate)
   AMP + Triphosphate ⇌ ADP + PPi  (cytosol)
   Genes: bin44.fa_assembly.RAST.CDS.676_mRNA and bin44.fa_assembly.RAST.CDS.676
Subsystem: Nucleotide Metabolism

1. 4-Nitrophenyl phosphate phosphohydrolase, EC 3.1.3.41, 3.1.3.2, 3.1.3.1
   H2O + 4-Nitrophenyl phosphate → Phosphate + PNP  (cytosol)
   Genes: bin44.fa_assembly.RAST.CDS.495_mRNA and bin44.fa_assembly.RAST.CDS.495
Subsystem: Aminobenzoate degradation

1. acyl-[acyl-carrier-protein] synthetase  (n-C10:0), EC 6.2.1.20
   ATP + Decanoate + ACP → PPi + AMP + H+ + Decanoyl-ACP  (cytosol)
   Genes: bin44.fa_assembly.RAST.CDS.1764 and bin44.fa_assembly.RAST.CDS.1764_mRNA
Subsystem: 9-decynoate biosynthesis

1. hydrogen peroxide reductase (thioredoxin), EC 1.11.1.-
   H2O2 + trdrd → 2 H2O + trdox  (cytosol)
   Genes: bin44.fa_assembly.RAST.CDS.1016_mRNA and bin44.fa_assembly.RAST.CDS.1016
Subsystem: Cofactor and Prosthetic Group Metabolism

1. ATP:Sedoheptulose 7-phosphate 1-phosphotransferase, EC 2.7.1.11
   ATP + Sedoheptulose7-phosphate → ADP + H+ + Sedoheptulose 1,7-bisphosphate  (cytosol)
   Genes: bin44.fa_assembly.RAST.CDS.1946_mRNA and bin44.fa_assembly.RAST.CDS.942 and bin44.fa_assembly.RAST.CDS.942_mRNA and bin44.fa_assembly.RAST.CDS.1946
Subsystem: sedoheptulose bisphosphate bypass

1. fatty-acid--CoA ligase (octadecenoate)
   ATP + CoA + octadecenoate → PPi + AMP + Octadecenoyl-CoA  (cytosol)
   Genes: bin44.fa_assembly.RAST.CDS.2067 and bin44.fa_assembly.RAST.CDS.2067_mRNA
Subsystem: Fatty acid activation

1. Nucleoside triphosphate pyrophosphorylase (dttp), EC 3.6.1.-
   H2O + TTP → PPi + 2 H+ + dTMP  (cytosol)
   Genes: bin44.fa_assembly.RAST.CDS.330_mRNA and bin44.fa_assembly.RAST.CDS.330
2. ATP aminohydrolase, EC 3.5.4.18
   H2O + ATP + H+ → NH3 + ITP  (cytosol)
Subsystem: Nucleotide Salvage Pathway

1. O-Phospho-4-hydroxy-L-threonine:2-oxoglutarate aminotransferase, EC 2.6.1.52
   2-Oxoglutarate + 4-(Phosphonooxy)-threonine ⇌ L-Glutamate + 2-Oxo-3-hydroxy-4-phosphobutanoate  (cytosol)
   Genes: bin44.fa_assembly.RAST.CDS.1057 and bin44.fa_assembly.RAST.CDS.1057_mRNA
2. Pyridoxal 5-phosphate synthase
   L-Glutamine + Glyceraldehyde3-phosphate + D-Ribulose5-phosphate → 3 H2O + Phosphate + Pyridoxal phosphate + L-Glutamate + H+  (cytosol)
Subsystem: Vitamin B6 metabolism

1. Palmitoyl-CoA:L-serine C-palmitoyltransferase (decarboxylating), EC 2.3.1.50
   L-Serine + H+ + Palmitoyl-CoA → CoA + CO2 + 3-Dehydrosphinganine  (cytosol)
   Genes: bin44.fa_assembly.RAST.CDS.1594_mRNA and bin44.fa_assembly.RAST.CDS.1594
Subsystem: Sphingolipid metabolism

1. pyruvate:NAD+ 2-oxidoreductase (CoA-acetylating), EC 1.2.1.-, 1.2.4.1, 1.8.1.4, 2.3.1.12
   NAD + CoA + Pyruvate ⇌ NADH + CO2 + Acetyl-CoA  (cytosol)
   Genes: bin44.fa_assembly.RAST.CDS.1598 and bin44.fa_assembly.RAST.CDS.1598_mRNA
Subsystem: pyruvate fermentation to acetate and lactate I

1. S-methyl-5'-thioadenosine amidohydrolase, EC 3.5.4.31
   H2O + H+ + 5-Methylthioadenosine ⇌ NH3 + 5'-Deoxy-5'-methylthioinosine  (cytosol)
   Genes: bin44.fa_assembly.RAST.CDS.1730 or bin44.fa_assembly.RAST.CDS.835
Subsystem: S-methyl-5'-thioadenosine degradation III

1. L-ascorbate transport via PEP:Pyr PTS (periplasm)
   L-Ascorbate [extracellular space] + Phosphoenolpyruvate [cytosol] ⇌ Pyruvate [cytosol] + L-Ascorbate 6-phosphate [cytosol]
   Genes: bin44.fa_assembly.RAST.CDS.300_mRNA and bin44.fa_assembly.RAST.CDS.300
Subsystem: L-ascorbate degradation I (bacterial, anaerobic)

1. F(1)-ATPase, EC 7.1.2.2, 3.6.3.14
   ADP [cytosol] + Phosphate [cytosol] + 4 H+ [extracellular space] ⇌ H2O [cytosol] + ATP [cytosol] + 3 H+ [cytosol]
   Genes: bin44.fa_assembly.RAST.CDS.101_mRNA and bin44.fa_assembly.RAST.CDS.98_mRNA and bin44.fa_assembly.RAST.CDS.99_mRNA and bin44.fa_assembly.RAST.CDS.101 and bin44.fa_assembly.RAST.CDS.99 and bin44.fa_assembly.RAST.CDS.98
Subsystem: ATP biosynthesis

1. [c0], EC 1.17.7.3
   H2O + 1-Hydroxy-2-methyl-2-butenyl 4-diphosphate + Oxidized-flavodoxins ⇌ 2 H+ + 2-C-methyl-D-erythritol2-4-cyclodiphosphate + Reduced-flavodoxins  (cytosol)
   Genes: bin44.fa_assembly.RAST.CDS.921_mRNA and bin44.fa_assembly.RAST.CDS.921
Subsystem: methylerythritol phosphate pathway I

1. UDP-2-acetamido-2,6-dideoxy-beta-L-talose 2-epimerase, EC 5.1.3.28
   UDP-2-acetamido-2,6-dideoxy-beta-L-talose ⇌ UDP-2-acetamido-2,6-dideoxy-L-galactose(2-)  (cytosol)
   Genes: bin44.fa_assembly.RAST.CDS.827 and bin44.fa_assembly.RAST.CDS.827_mRNA
Subsystem: UDP-N-acetyl-beta-L-fucosamine biosynthesis

1. NADPH-thioredoxin reductase, EC 1.8.1.9
   NADP + Red-Thioredoxin ⇌ NADPH + H+ + Ox-Thioredoxin  (cytosol)
   Genes: bin44.fa_assembly.RAST.CDS.518_mRNA and bin44.fa_assembly.RAST.CDS.518
Subsystem: thioredoxin pathway

1. [c0]
   C15812 + Adenylated-ThiS-Proteins + 2 Reducedferredoxin → AMP + Sulfur-Carrier-Proteins-ThiI + C-terminal Gly-NH-CH(2)-C(O)SH residue + 2 Oxidizedferredoxin  (cytosol)
   Genes: bin44.fa_assembly.RAST.CDS.557_mRNA and bin44.fa_assembly.RAST.CDS.557
Subsystem: thiazole biosynthesis I (facultative anaerobic bacteria)

1. maltodextrin phosphorylase, EC 2.4.1.1
   Phosphate + Maltotetraose ⇌ Glucose-1-phosphate + Amylotriose  (cytosol)
   Genes: bin44.fa_assembly.RAST.CDS.2083_mRNA and bin44.fa_assembly.RAST.CDS.2083
Subsystem: glycogen degradation I

1. cysteine:[ThiI sulfur-carrier protein]-L-cysteine sulfurtransferase desulfurase
   L-Cysteine + Sulfur-Carrier-Proteins-ThiI → L-Alanine + C15812  (cytosol)
   Genes: bin44.fa_assembly.RAST.CDS.556 and bin44.fa_assembly.RAST.CDS.1348 and bin44.fa_assembly.RAST.CDS.1348_mRNA and bin44.fa_assembly.RAST.CDS.556_mRNA
Subsystem: thiazole component of thiamine diphosphate biosynthesis I

1. L-2-amino-3-oxobutanoate decarboxylation (spontaneous)
   H+ + L-2-Amino-acetoacetate → CO2 + Aminoacetone  (cytosol)
Subsystem: aminopropanol phosphate biosynthesis II

1. CO2 transporter via diffusion
   CO2 [extracellular space] ⇌ CO2 [cytosol]
Subsystem: Transport, Nuclear

1. RXN-8243
   H2O2 + 2-Oxo-6-aminocaproate → H2O + CO2 + 5-Aminopentanoate  (cytosol)
Subsystem: L-lysine degradation VII

1. D-arabinose-5-phosphate aldose-ketose-isomerase, EC 5.3.1.13
   D-Ribulose5-phosphate → D-Arabinose5-phosphate  (cytosol)
Subsystem: superpathway of (Kdo)2-lipid A biosynthesis

1. 3-isopropylmalate dehydrogenase
   NAD + 2-Isopropylmalate → NADH + CO2 + 4MOP  (cytosol)
Subsystem: Valine, leucine, and isoleucine metabolism

1. L-Aspartate-4-semialdehyde hydro-lyase (adding pyruvate and cyclizing), EC 4.2.1.52
   L-Aspartate4-semialdehyde + Pyruvate → Dihydrodipicolinate + 2 H2O + H+  (cytosol)
Subsystem: L-lysine biosynthesis I

1. hexadecenoyl-coa cis-trans isomerization, EC 5.3.3.8
   Hexadecenoyl-CoA → (2E)-Hexadecenoyl-CoA + H+  (cytosol)
Subsystem: Fatty acid oxidation

1. NADH dehydrogenase (demethylmenaquinone-8 & 2.8 protons), EC 1.6.5.3
   NAD [cytosol] + 2.8 H+ [extracellular space] + 2-Demethylmenaquinol 8 [cytosol] → NADH [cytosol] + 3.8 H+ [cytosol] + 2-Demethylmenaquinone 8 [cytosol]
Subsystem: Oxidative Phosphorylation

1. Fatty acid oxidation (n-C16:1)
   7 NADH + PPi + AMP + 8 Acetyl-CoA + 2 H+ + 6 FADH2 → 7 H2O + ATP + 7 NAD + 8 CoA + 6 FAD + hexadecenoate  (cytosol)
2. fatty acid synthase (n-C18:0)
   2 NADPH + 3 H+ + Malonyl-CoA + Palmitate → H2O + 2 NADP + CoA + CO2 + ocdca  (cytosol)
Subsystem: Fatty Acid Metabolism

1. succinyl-CoA:acetoacetate CoA-transferase, EC 2.8.3.5
   Succinate + Acetoacetyl-CoA → Succinyl-CoA + Acetoacetate  (cytosol)
2. (S)-3-hydroxy-3-methylglutaryl-CoA acetoacetate-lyase (acetyl-CoA-forming), EC 4.1.3.4
   Acetyl-CoA + Acetoacetate → HMG-CoA  (cytosol)
Subsystem: Synthesis and degradation of ketone bodies

1. D-glucose-6-phosphate:NADP+ 1-oxidoreductase, EC 1.1.1.363, 1.1.1.49
   NADP + D-glucose-6-phosphate → NADPH + H+ + 6-phospho-D-glucono-1-5-lactone  (cytosol)
Subsystem: pentose phosphate pathway (oxidative branch) I